One subsystem of Genome-scale model of Yarrowia lipolytica W29 (yhong075-sketch/iyali26_gem), a genome-scale metabolic model of Yarrowia lipolytica: 24 reactions.

1. laurate transport, ER membrane-lipid particle
   laurate [endosomal membrane] ⇌ laurate [lipid particle]

2. myristate transport, ER membrane-lipid particle
   myristate [endosomal membrane] ⇌ myristate [lipid particle]

3. lignoceric acid transport, ER membrane-lipid particle
   lignoceric acid [endosomal membrane] ⇌ lignoceric acid [lipid particle]

4. cerotic acid transport, ER membrane-lipid particle
   cerotic acid [endosomal membrane] ⇌ cerotic acid [lipid particle]

5. episterol transport, ER membrane-lipid particle
   episterol [endosomal membrane] ⇌ episterol [lipid particle]

6. fecosterol transport, ER membrane-lipid particle
   fecosterol [endosomal membrane] ⇌ fecosterol [lipid particle]

7. lanosterol transport, ER membrane-lipid particle
   lanosterol [endosomal membrane] ⇌ lanosterol [lipid particle]

8. zymosterol transport, ER membrane-lipid particle
   zymosterol [endosomal membrane] ⇌ zymosterol [lipid particle]

9. ergosteryl palmitoleate transport, ER membrane-lipid particle
   ergosteryl palmitoleate [endosomal membrane] ⇌ ergosteryl palmitoleate [lipid particle]

10. ergosteryl oleate transport, ER membrane-lipid particle
   ergosteryl oleate [endosomal membrane] ⇌ ergosteryl oleate [lipid particle]

11. episteryl palmitoleate transport, ER membrane-lipid particle
   episteryl palmitoleate [endosomal membrane] ⇌ episteryl palmitoleate [lipid particle]

12. episteryl oleate transport, ER membrane-lipid particle
   episteryl oleate [endosomal membrane] ⇌ episteryl oleate [lipid particle]

13. fecosteryl palmitoleate transport, ER membrane-lipid particle
   fecosteryl palmitoleate [endosomal membrane] ⇌ fecosteryl palmitoleate [lipid particle]

14. fecosteryl oleate transport, ER membrane-lipid particle
   fecosteryl oleate [endosomal membrane] ⇌ fecosteryl oleate [lipid particle]

15. lanosteryl palmitoleate transport, ER membrane-lipid particle
   lanosteryl palmitoleate [endosomal membrane] ⇌ lanosteryl palmitoleate [lipid particle]

16. lanosteryl oleate transport, ER membrane-lipid particle
   lanosteryl oleate [endosomal membrane] ⇌ lanosteryl oleate [lipid particle]

17. zymosteryl palmitoleate transport, ER membrane-lipid particle
   zymosteryl palmitoleate [endosomal membrane] ⇌ zymosteryl palmitoleate [lipid particle]

18. zymosteryl oleate transport, ER membrane-lipid particle
   zymosteryl oleate [endosomal membrane] ⇌ zymosteryl oleate [lipid particle]

19. TAG transport, ER membrane-lipid particle
   triglyceride [endosomal membrane] ⇌ triglyceride [lipid particle]

20. phosphatidylcholine transport, ER membrane-lipid particle
   phosphatidylcholine [endosomal membrane] ⇌ phosphatidylcholine [lipid particle]

21. phosphatidylethanolamine transport, ER membrane-lipid particle
   phosphatidylethanolamine [endosomal membrane] ⇌ phosphatidylethanolamine [lipid particle]

22. 1-acylglycerophosphocholine transport, ER membrane-lipid particle
   1-acylglycerophosphocholine [endosomal membrane] ⇌ 1-acylglycerophosphocholine [lipid particle]

23. 1-acylglycerophosphoethanolamine transport, ER membrane-lipid particle
   1-acylglycerophosphoethanolamine [endosomal membrane] ⇌ 1-acylglycerophosphoethanolamine [lipid particle]

24. phosphatidate transport, lipid particle-ER membrane
   phosphatidate [lipid particle] ⇌ phosphatidate [endosomal membrane]

Subsystem: Transport, ER membrane to lipid particle